A KEGG organism pathway
Organism: Curtobacterium flaccumfaciens AGQB46 (Prokaryotes > Bacteria > Actinomycetota > Curtobacterium)
The steps and any description are KEGG's general ones. This genome's genes are matched to them by orthology.
Only part of this genome's gene assignments is listed here.

[Reaction sequence 1]
1) Pyruvate + Thiamin diphosphate => 2-(alpha-Hydroxyethyl)thiamine diphosphate. Pyruvate + Thiamin diphosphate <=> 2-(alpha-Hydroxyethyl)thiamine diphosphate + CO2 (R00014, EC 1.2.4.1). Catalysed by pyruvate dehydrogenase E1 component: aceE (OE229_10295).
2) 2-(alpha-Hydroxyethyl)thiamine diphosphate + Enzyme N6-(lipoyl)lysine <=> [Dihydrolipoyllysine-residue acetyltransferase] S-acetyldihydrolipoyllysine + Thiamin diphosphate (R03270, EC 1.2.4.1). Catalysed by pyruvate dehydrogenase E1 component: aceE.
3) [Dihydrolipoyllysine-residue acetyltransferase] S-acetyldihydrolipoyllysine <=> Acetyl-CoA + Enzyme N6-(dihydrolipoyl)lysine. Acetyl-CoA + Enzyme N6-(dihydrolipoyl)lysine <=> CoA + [Dihydrolipoyllysine-residue acetyltransferase] S-acetyldihydrolipoyllysine (R02569, EC 2.3.1.12). Catalysed by pyruvate dehydrogenase E2 component (dihydrolipoyllysine-residue acetyltransferase): sucB (OE229_10830).
- Alternative to steps 1-3: Pyruvate => Acetyl-CoA. Pyruvate + CoA + NAD+ <=> Acetyl-CoA + CO2 + NADH + H+ (R00209, EC 1.2.1.104). Catalysed by pyruvate dehydrogenase E1 component: aceE; dihydrolipoyl dehydrogenase: lpdA (OE229_10835); pyruvate dehydrogenase E2 component (dihydrolipoyllysine-residue acetyltransferase): sucB.
4) Enzyme N6-(dihydrolipoyl)lysine <=> Enzyme N6-(lipoyl)lysine. Enzyme N6-(dihydrolipoyl)lysine + NAD+ <=> Enzyme N6-(lipoyl)lysine + NADH + H+ (R07618, EC 1.8.1.4). Catalysed by dihydrolipoyl dehydrogenase: lpdA.

[Reaction sequence 2 (genes listed for only part of it)]
1) Oxaloacetate + Acetyl-CoA <=> Citrate. Reaction R00351.
2) Citrate <=> Isocitrate. Citrate <=> cis-Aconitate + H2O (R01325, EC 4.2.1.3). Catalysed by aconitate hydratase A / 2-methylisocitrate dehydratase: acnA (OE229_10920). Then: Isocitrate <=> cis-Aconitate + H2O (R01900, EC 4.2.1.3). Catalysed by aconitate hydratase A / 2-methylisocitrate dehydratase: acnA. Alternatively: Citrate <=> Isocitrate (R01324, EC 4.2.1.3). Catalysed by aconitate hydratase A / 2-methylisocitrate dehydratase: acnA.
3) Isocitrate => 2-Oxoglutarate. Reaction R01899 then R00268 or R00267 or R00709.

[Further reactions]
- Succinyl-CoA <=> Succinate. ATP + Succinate + CoA <=> ADP + Orthophosphate + Succinyl-CoA (R00405, EC 6.2.1.5). Catalysed by succinyl-CoA synthetase alpha subunit: sucD (OE229_01030); succinyl-CoA synthetase beta subunit: sucC (OE229_01035).
- Succinate <=> Fumarate. Quinone + Succinate <=> Hydroquinone + Fumarate (R02164, EC 1.3.5.1). Catalysed by succinate dehydrogenase flavoprotein subunit: sdhA (OE229_14195); succinate dehydrogenase cytochrome b subunit: sdhC (OE229_14185); succinate dehydrogenase membrane anchor subunit: sdhD (OE229_14190).

Name of this pathway: Citrate cycle (TCA cycle) - Curtobacterium flaccumfaciens AGQB46
KEGG pathway cpoi00020
Class: Metabolism > Carbohydrate metabolism

[Modules complete in this genome]
- Citrate cycle, first carbon oxidation, oxaloacetate => 2-oxoglutarate (M00010)
- Citrate cycle, second carbon oxidation, 2-oxoglutarate => oxaloacetate (M00011)
- Pyruvate oxidation, pyruvate => acetyl-CoA (M00307)
